yli (kcorreia/cobrapy): Transport, Extracellular
Organism: an organism or community that the file does not name
130 reactions.

1. 4-Hydroxybenzoate transport (R0950)
   4-Hydroxybenzoate [extracellular space] ⇌ 4-Hydroxybenzoate [cytosol]

2. cellobiose transport (R0951)
   cellobiose [extracellular space] ⇌ cellobiose [cytosol]

3. iron (II) transport (R0952)
   Fe2+ [extracellular space] → Fe2+ [cytosol]

4. D-galactose transport in via proton symport (R0955)
   D-Galactose [extracellular space] + H+ [extracellular space] → D-Galactose [cytosol] + H+ [cytosol]

5. Glycoaldehydye reversible transport (R0956)
   Glycolaldehyde [extracellular space] ⇌ Glycolaldehyde [cytosol]

6. D-mannose transport in via proton symport (R0960)
   H+ [extracellular space] + D-Mannose [extracellular space] → H+ [cytosol] + D-Mannose [cytosol]

7. Cellulose transport (R0961)
   Cellulose [extracellular space] ⇌ Cellulose [cytosol]

8. ribose transport in via proton symporter (R0962)
   H+ [extracellular space] + D-Ribose [extracellular space] → H+ [cytosol] + D-Ribose [cytosol]

9. sulfate irreversible uniport (R0963)
   Sulfate [extracellular space] → Sulfate [cytosol]

10. sucrose transport in via proton symport (R0964)
   H+ [extracellular space] + Sucrose [extracellular space] → H+ [cytosol] + Sucrose [cytosol]

11. taurine transport (R0965)
   Taurine [cytosol] ⇌ Taurine [extracellular space]

12. Thiamine transport in via proton symport (R0966)
   H+ [extracellular space] + Thiamin [extracellular space] → H+ [cytosol] + Thiamin [cytosol]

13. thymidine transport in via proton symport (R0967)
   H+ [extracellular space] + Thymidine [extracellular space] → H+ [cytosol] + Thymidine [cytosol]

14. D-Xylulose transport (R0968)
   D-Xylulose [extracellular space] → D-Xylulose [cytosol]

15. L-carnitine reversible transport (R0970)
   D-Carnitine [extracellular space] ⇌ D-Carnitine [cytosol]

16. L-isoleucine reversible transport via proton symport (R0974)
   H+ [extracellular space] + L-Isoleucine [extracellular space] ⇌ H+ [cytosol] + L-Isoleucine [cytosol]

17. L-leucine reversible transport via proton symport (R0976)
   H+ [extracellular space] + L-Leucine [extracellular space] ⇌ H+ [cytosol] + L-Leucine [cytosol]

18. o2 transport (diffusion) (R0978)
   O2 [extracellular space] ⇌ O2 [cytosol]

19. L-valine reversible transport via proton symport (R0980)
   H+ [extracellular space] + L-Valine [extracellular space] ⇌ H+ [cytosol] + L-Valine [cytosol]

20. fatty acid transport (R1029)
   tetradecanoate (n-C14:0) [extracellular space] ⇌ tetradecanoate (n-C14:0) [cytosol]

21. succinate transport via proton symport (R1033)
   H+ [extracellular space] + Succinate [extracellular space] ⇌ H+ [cytosol] + Succinate [cytosol]

22. riboflavin transport in via proton symport (R1035)
   H+ [extracellular space] + Riboflavin [extracellular space] → H+ [cytosol] + Riboflavin [cytosol]

23. phosphate reversible transport via symport (R1042)
   H+ [extracellular space] + Phosphate [extracellular space] ⇌ H+ [cytosol] + Phosphate [cytosol]

24. orntithine reversible transport in via proton symport (R1044)
   H+ [extracellular space] + Ornithine [extracellular space] ⇌ H+ [cytosol] + Ornithine [cytosol]

25. Octadecynoate (n-C18:2) transport in via uniport (R1046)
   octadecadienoate (n-C18:2) [extracellular space] → octadecadienoate (n-C18:2) [cytosol]

26. Octadecanoate (n-C18:0) transport in via uniport (R1048)
   octadecanoate (n-C18:0) [extracellular space] → octadecanoate (n-C18:0) [cytosol]

27. Octadecenoate (n-C18:1) transport in via uniport (R1050)
   octadecenoate (n-C18:1) [extracellular space] → octadecenoate (n-C18:1) [cytosol]

28. Oxaloacetate transport (R1052)
   Oxaloacetate [cytosol] ⇌ Oxaloacetate [extracellular space]

29. nmntp (R1054)
   H+ [extracellular space] + NMN [extracellular space] → H+ [cytosol] + NMN [cytosol]

30. ammonia reversible transport (R1056)
   Ammonium [extracellular space] ⇌ Ammonium [cytosol]

31. L-malate reversible transport via proton symport (R1059)
   H+ [extracellular space] + L-Malate [extracellular space] ⇌ H+ [cytosol] + L-Malate [cytosol]

32. alpha-ketoglutarate/malate transporter (R1058)
   2-Oxoglutarate [cytosol] + L-Malate [extracellular space] ⇌ 2-Oxoglutarate [extracellular space] + L-Malate [cytosol]

33. 2-oxoglutarate reversible transport via symport (R1091)
   2-Oxoglutarate [extracellular space] + H+ [extracellular space] ⇌ 2-Oxoglutarate [cytosol] + H+ [cytosol]

34. D-lactate transport via proton symport (R1062)
   H+ [extracellular space] + D-Lactate [extracellular space] ⇌ H+ [cytosol] + D-Lactate [cytosol]

35. Hexadecanoate (n-C16:0) transport in via uniport (R1065)
   Hexadecanoate (n-C16:0) [extracellular space] → Hexadecanoate (n-C16:0) [cytosol]

36. hexadecenoate (n-C16:1) transport in via uniport (R1066)
   Hexadecenoate (n-C16:1) [extracellular space] → Hexadecenoate (n-C16:1) [cytosol]

37. H2O transport via diffusion (R1070)
   H2O [extracellular space] ⇌ H2O [cytosol]

38. glycine reversible transport via proton symport (R1072)
   Glycine [extracellular space] + H+ [extracellular space] ⇌ Glycine [cytosol] + H+ [cytosol]

39. glyoxylate transport (R1074)
   Glyoxylate [cytosol] ⇌ Glyoxylate [extracellular space]

40. L-glutamate transport via proton symport, reversible (R1076)
   L-Glutamate [extracellular space] + H+ [extracellular space] ⇌ L-Glutamate [cytosol] + H+ [cytosol]

41. fumarate reversible transport via symport (R1078)
   Fumarate [extracellular space] + H+ [extracellular space] ⇌ Fumarate [cytosol] + H+ [cytosol]

42. CO2 transporter via diffusion (R1083)
   CO2 [extracellular space] ⇌ CO2 [cytosol]

43. citrate reversible transport via symport (R1086)
   Citrate [extracellular space] + H+ [extracellular space] ⇌ Citrate [cytosol] + H+ [cytosol]

44. S-adenosyl-L-methionine transport in via proton symport (R1089)
   S-Adenosyl-L-methionine [extracellular space] + H+ [extracellular space] → S-Adenosyl-L-methionine [cytosol] + H+ [cytosol]

45. acetaldehyde reversible transport (R1094)
   Acetaldehyde [extracellular space] ⇌ Acetaldehyde [cytosol]

46. acetate transporter (R1096)
   Acetate [extracellular space] ⇌ Acetate [cytosol]

47. 5-Aminolevulinate transport in via proton symport (R1098)
   5-Amino-4-oxopentanoate [extracellular space] + H+ [extracellular space] → 5-Amino-4-oxopentanoate [cytosol] + H+ [cytosol]

48. 4-Aminobenzoate mitochondrial transport via diffusion (R1100)
   4-Aminobenzoate [cytosol] ⇌ 4-Aminobenzoate [extracellular space]

49. 3mop reversible trasport (R1103)
   (S)-3-Methyl-2-oxopentanoate [extracellular space] ⇌ (S)-3-Methyl-2-oxopentanoate [cytosol]

50. 2-Isopropylmalate transport, diffusion (R1109)
   3-Carboxy-3-hydroxy-4-methylpentanoate [cytosol] ⇌ 3-Carboxy-3-hydroxy-4-methylpentanoate [extracellular space]

51. 4-aminobutyrate reversible transport in via proton symport (R1110)
   4-Aminobutanoate [extracellular space] + H+ [extracellular space] ⇌ 4-Aminobutanoate [cytosol] + H+ [cytosol]

52. adenine transport in via proton symport (R1111)
   Adenine [extracellular space] + H+ [extracellular space] → Adenine [cytosol] + H+ [cytosol]

53. adenosine transport in via proton symport (R1112)
   Adenosine [extracellular space] + H+ [extracellular space] → Adenosine [cytosol] + H+ [cytosol]

54. L-alanine reversible transport via proton symport (R1113)
   L-Alanine [extracellular space] + H+ [extracellular space] ⇌ L-Alanine [cytosol] + H+ [cytosol]

55. allantoin irreversible uniport (R1114)
   Allantoin [extracellular space] → Allantoin [cytosol]

56. allantoate irreversible uniport (R1115)
   Allantoate [extracellular space] → Allantoate [cytosol]

57. L-arganine reversible transport via proton symport (R1116)
   L-Arginine [extracellular space] + H+ [extracellular space] ⇌ L-Arginine [cytosol] + H+ [cytosol]

58. L-asparagine reversible transport via proton symport (R1117)
   L-Asparagine [extracellular space] + H+ [extracellular space] ⇌ L-Asparagine [cytosol] + H+ [cytosol]

59. choline transport via proton symport (R1118)
   Choline [extracellular space] + H+ [extracellular space] → Choline [cytosol] + H+ [cytosol]

60. cytosine transport in via proton symport (R1119)
   Cytosine [extracellular space] + H+ [extracellular space] → Cytosine [cytosol] + H+ [cytosol]

61. L-cysteine reversible transport via proton symport (R1120)
   L-Cysteine [extracellular space] + H+ [extracellular space] ⇌ L-Cysteine [cytosol] + H+ [cytosol]

62. cytidine transport in via proton symport (R1121)
   Cytidine [extracellular space] + H+ [extracellular space] → Cytidine [cytosol] + H+ [cytosol]

63. deoxyadenosine transport in via proton symport (R1122)
   Deoxyadenosine [extracellular space] + H+ [extracellular space] → Deoxyadenosine [cytosol] + H+ [cytosol]

64. ergosterol reversible transport (R1123)
   Ergosterol [extracellular space] ⇌ Ergosterol [cytosol]

65. deoxycytidine transport in via proton symport (R1124)
   Deoxycytidine [extracellular space] + H+ [extracellular space] → Deoxycytidine [cytosol] + H+ [cytosol]

66. deoxyguanosine transport in via proton symport (R1125)
   Deoxyguanosine [extracellular space] + H+ [extracellular space] → Deoxyguanosine [cytosol] + H+ [cytosol]

67. deoxyinosine transport in via proton symport (R1126)
   Deoxyinosine [extracellular space] + H+ [extracellular space] → Deoxyinosine [cytosol] + H+ [cytosol]

68. dTTP reversible uniport (R1127)
   dTTP [extracellular space] ⇌ dTTP [cytosol]

69. deoxyuridine transport in via proton symport (R1128)
   Deoxyuridine [extracellular space] + H+ [extracellular space] → Deoxyuridine [cytosol] + H+ [cytosol]

70. episterol reversible transport (R1129)
   episterol [extracellular space] ⇌ episterol [cytosol]

71. ethanolamine transport via diffusion (extracellular) (R1130)
   Ethanolamine [extracellular space] ⇌ Ethanolamine [cytosol]

72. fecosterol reversible transport (R1131)
   fecosterol [extracellular space] ⇌ fecosterol [cytosol]

73. formate transport via diffusion (R1132)
   Formate [extracellular space] ⇌ Formate [cytosol]

74. D-fructose transport in via proton symport (R1133)
   D-Fructose [extracellular space] + H+ [extracellular space] → D-Fructose [cytosol] + H+ [cytosol]

75. glycero-3-phosphocholine transport (extracellular to cytosol) (R1134)
   sn-Glycero-3-phosphocholine [extracellular space] ⇌ sn-Glycero-3-phosphocholine [cytosol]

76. L-glutamine reversible transport via proton symport (R1135)
   L-Glutamine [extracellular space] + H+ [extracellular space] ⇌ L-Glutamine [cytosol] + H+ [cytosol]

77. guanosine transport in via proton symport (R1136)
   Guanosine [extracellular space] + H+ [extracellular space] → Guanosine [cytosol] + H+ [cytosol]

78. oxidized glutathione irreversible uniport (R1137)
   Oxidized glutathione [extracellular space] → Oxidized glutathione [cytosol]

79. glutathione transport (R1138)
   Reduced glutathione [extracellular space] → Reduced glutathione [cytosol]

80. guanine reversible transport via proton symport (R1139)
   Guanine [extracellular space] + H+ [extracellular space] ⇌ Guanine [cytosol] + H+ [cytosol]

81. L-histidine reversible transport via proton symport (R1140)
   H+ [extracellular space] + L-Histidine [extracellular space] ⇌ H+ [cytosol] + L-Histidine [cytosol]

82. Indoleacetaldehyde transport (extracellular) (R1141)
   Indole-3-acetaldehyde [cytosol] ⇌ Indole-3-acetaldehyde [extracellular space]

83. inosine transport in via proton symport (R1142)
   H+ [extracellular space] + Inosine [extracellular space] → H+ [cytosol] + Inosine [cytosol]

84. inositol transport in via proton symport (R1143)
   H+ [extracellular space] + myo-Inositol [extracellular space] → H+ [cytosol] + myo-Inositol [cytosol]

85. lanosterol reversible transport (R1144)
   Lanosterol [extracellular space] ⇌ Lanosterol [cytosol]

86. L-methionine reversible transport via proton symport (R1145)
   H+ [extracellular space] + L-Methionine [extracellular space] ⇌ H+ [cytosol] + L-Methionine [cytosol]

87. Nicotinic acid transport (R1146)
   Nicotinate [extracellular space] ⇌ Nicotinate [cytosol]

88. L-lysine reversible transport via proton symport (R1147)
   H+ [extracellular space] + L-Lysine [extracellular space] ⇌ H+ [cytosol] + L-Lysine [cytosol]

89. Phenylacetaldehyde transport (extracellular) (R1148)
   Phenylacetaldehyde [cytosol] ⇌ Phenylacetaldehyde [extracellular space]

90. PAP reversible uniport (R1149)
   Adenosine 3',5'-bisphosphate [extracellular space] ⇌ Adenosine 3',5'-bisphosphate [cytosol]

91. Pantothenate reversible transport via proton symport (R1150)
   H+ [extracellular space] + (R)-Pantothenate [extracellular space] ⇌ H+ [cytosol] + (R)-Pantothenate [cytosol]

92. L-serine reversible transport via proton symport (R1153)
   H+ [extracellular space] + L-Serine [extracellular space] ⇌ H+ [cytosol] + L-Serine [cytosol]

93. sulfite transport (efflux, cytosol to extracellular) (R1154)
   Sulfite [cytosol] → Sulfite [extracellular space]

94. L-threonine reversible transport via proton symport (R1157)
   H+ [extracellular space] + L-Threonine [extracellular space] ⇌ H+ [cytosol] + L-Threonine [cytosol]

95. trehalose transport in via proton symporter (R1158)
   H+ [extracellular space] + Trehalose [extracellular space] → H+ [cytosol] + Trehalose [cytosol]

96. L-tryptophan reversible transport via proton symport (R1159)
   H+ [extracellular space] + L-Tryptophan [extracellular space] ⇌ H+ [cytosol] + L-Tryptophan [cytosol]

97. uracil transport in via proton symport (R1160)
   H+ [extracellular space] + Uracil [extracellular space] → H+ [cytosol] + Uracil [cytosol]

98. urea reversible transport via proton symport (2 H+) (R1161)
   2 H+ [extracellular space] + Urea [extracellular space] ⇌ 2 H+ [cytosol] + Urea [cytosol]

99. uridine transport in via proton symport (R1162)
   H+ [extracellular space] + Uridine [extracellular space] → H+ [cytosol] + Uridine [cytosol]

100. xanthosine transport in via proton symport (R1163)
   H+ [extracellular space] + Xanthosine [extracellular space] → H+ [cytosol] + Xanthosine [cytosol]

101. zymosterol reversible transport (R1164)
   zymosterol [extracellular space] ⇌ zymosterol [cytosol]

102. ethanol reversible transport (R1165)
   Ethanol [extracellular space] ⇌ Ethanol [cytosol]

103. D-sorbitol transport via passive diffusion (R1166)
   D-Sorbitol [extracellular space] ⇌ D-Sorbitol [cytosol]

104. D-glucosamine reversible uniport (R1167)
   D-Glucosamine 6-phosphate [extracellular space] ⇌ D-Glucosamine 6-phosphate [cytosol]

105. glucose transport (uniport) (R1168)
   D-glucose [extracellular space] → D-glucose [cytosol]

106. hypoxanthine reversible transport via proton symport (R1170)
   H+ [extracellular space] + Hypoxanthine [extracellular space] ⇌ H+ [cytosol] + Hypoxanthine [cytosol]

107. L-lactate reversible transport via proton symport (R1171)
   H+ [extracellular space] + L-Lactate [extracellular space] ⇌ H+ [cytosol] + L-Lactate [cytosol]

108. L-aspartate reversible transport via proton symport (R1173)
   L-Aspartate [extracellular space] + H+ [extracellular space] ⇌ L-Aspartate [cytosol] + H+ [cytosol]

109. NADP transporter (R1174)
   Nicotinamide adenine dinucleotide phosphate [cytosol] ⇌ Nicotinamide adenine dinucleotide phosphate [extracellular space]

110. L-phenylalanine reversible transport via proton symport (R1175)
   H+ [extracellular space] + L-Phenylalanine [extracellular space] ⇌ H+ [cytosol] + L-Phenylalanine [cytosol]

111. L-proline reversible transport via proton symport (R1176)
   H+ [extracellular space] + L-Proline [extracellular space] ⇌ H+ [cytosol] + L-Proline [cytosol]

112. spermine transport via proton antiport irreversible (R1177)
   H+ [cytosol] + Spermine [extracellular space] → H+ [extracellular space] + Spermine [cytosol]

113. L-tyrosine reversible transport via proton symport (R1178)
   H+ [extracellular space] + L-Tyrosine [extracellular space] ⇌ H+ [cytosol] + L-Tyrosine [cytosol]

114. xanthine reversible transport (R1179)
   Xanthine [extracellular space] ⇌ Xanthine [cytosol]

115. Pyridoxine transport (R1180)
   Pyridoxine [extracellular space] ⇌ Pyridoxine [cytosol]

116. tetradecenoate (n-C14:1) transport (R1181)
   tetradecenoate (n-C14:1) [extracellular space] ⇌ tetradecenoate (n-C14:1) [cytosol]

117. Propionate (n-C3:0) transport (R1182)
   Propionate (n-C3:0) [extracellular space] ⇌ Propionate (n-C3:0) [cytosol]

118. Decanoate (n-C10:0) transport (R1183)
   Decanoate (n-C10:0) [extracellular space] ⇌ Decanoate (n-C10:0) [cytosol]

119. Dodecanoate (n-C12:0) transport (R1184)
   Dodecanoate (n-C12:0) [extracellular space] ⇌ Dodecanoate (n-C12:0) [cytosol]

120. octanoate (n-C8:0) transport (R1185)
   octanoate (n-C8:0) [extracellular space] ⇌ octanoate (n-C8:0) [cytosol]

121. thmpp transport (R1186)
   Thiamine diphosphate [extracellular space] ⇌ Thiamine diphosphate [cytosol]

122. N-acetyl-D-glucosamine excelluar to cytolysm (R1325)
   N-Acetyl-D-glucosamine [extracellular space] → N-Acetyl-D-glucosamine [cytosol]

123. glycerol transport via symport (R0958)
   Glycerol [extracellular space] + H+ [extracellular space] → Glycerol [cytosol] + H+ [cytosol]

124. glycerol transport via channel (R0959)
   Glycerol [cytosol] ⇌ Glycerol [extracellular space]

125. Pyruvate exchange, diffusion (R1038)
   Pyruvate [cytosol] → Pyruvate [extracellular space]

126. pyruvate transport in via proton symport (R1039)
   H+ [extracellular space] + Pyruvate [extracellular space] → H+ [cytosol] + Pyruvate [cytosol]

127. putrescine transport in via proton antiport, irreversible (R1151)
   H+ [cytosol] + Putrescine [extracellular space] → H+ [extracellular space] + Putrescine [cytosol]

128. putrescine excretion (cytosol to extracellular) (R1152)
   Putrescine [cytosol] → Putrescine [extracellular space]

129. spermidine transport in via proton antiport (R1155)
   H+ [cytosol] + Spermidine [extracellular space] → H+ [extracellular space] + Spermidine [cytosol]

130. spermidine excretion (cytosol to extracellular) (R1156)
   Spermidine [cytosol] → Spermidine [extracellular space]